Lactobacillus ceti DSM 22408 (Tjmoutinho/Lactobacillus): Primary bile acid biosynthesis
Organism: Ligilactobacillus ceti DSM 22408
4 reactions and 2 genes.
The model file names no subsystems; reactions are grouped by the subsystem or pathway that their identifiers have in BiGG, VMH, KEGG or MetaCyc, so a group may be only a fragment of its pathway.

- H2O + Taurochenodeoxycholate ⇌ Taurine + Chenodiol in the cytosol. chenodeoxycholoyltaurine amidohydrolase (EC 3.5.1.24, 3.5.1.74), encoded by 1122146_._3_._peg_._1010 or 1122146_._3_._peg_._355.
- H2O + Taurocholate ⇌ Taurine + Cholate in the cytosol. Taurocholate amidohydrolase (EC 3.5.1.24), encoded by 1122146_._3_._peg_._1010 or 1122146_._3_._peg_._355.
- H2O + Glycocholate ⇌ Glycine + Cholate in the cytosol. Glycocholate amidohydrolase (EC 3.5.1.24), encoded by 1122146_._3_._peg_._1010 or 1122146_._3_._peg_._355.
- H2O + Glycochenodeoxycholate ⇌ Glycine + Chenodiol in the cytosol. Glycochenodeoxycholate amidohydrolase (EC 3.5.1.24), encoded by 1122146_._3_._peg_._1010 or 1122146_._3_._peg_._355.

Genes: 1122146_._3_._peg_._1010, 1122146_._3_._peg_._355